One subsystem of Path2Models BMID000000141126, a genome-scale metabolic model of Propionibacterium freudenreichii subsp. shermanii (strain ATCC 9614 / CIP 103027 / CIRM-BIA1): 17 reactions and 19 genes.
The model assigns no subsystems; reactions are grouped by the KEGG pathway of their KEGG reaction, so a group may be only a fragment of its pathway. Arrows are two-way because the pipeline did not curate directions.

reaction | equation | compartment | EC | gene rule | PMID
isocitrate hydro-lyase (cis-aconitate-forming) | H2O + cis-aconitate(3-) <=> isocitrate(3-) | intracellular | 4.2.1.3 | PFREUD_12590 | -
citrate hydro-lyase (cis-aconitate-forming) | H2O + cis-aconitate(3-) <=> citrate | intracellular | 4.2.1.3, 4.2.1.4 | PFREUD_12590 | -
acetyl-CoA:oxaloacetate C-acetyltransferase (thioester-hydrolysing) | H2O + acetyl-CoA(4-) + oxaloacetate <=> H(+) + CoA + citrate | intracellular | 2.3.3.1, 2.3.3.3, 4.1.3.7 | PFREUD_01090 or PFREUD_23910 or PFREUD_16110 | -
Acetyl-CoA:acetyl-CoA C-acetyltransferase | CoA + acetoacetyl-CoA(4-) <=> 2 acetyl-CoA(4-) | intracellular | 2.3.1.16, 2.3.1.9 | PFREUD_02820 | -
L-Glutamate:ammonia ligase (ADP-forming) | H(+) + L-glutamine zwitterion + ADP + phosphate <=> NH4(+) + ATP + L-glutamate | intracellular | 6.3.1.2 | PFREUD_15970 or PFREUD_16030 | -
glycine synthase | glycine + (6S)-5,6,7,8-tetrahydrofolate + NAD(+) <=> NADH(2-) + CO(2) + NH4(+) + (6R)-5,10-methylenetetrahydrofolate | intracellular | 1.4.4.2, 1.8.1.4, 2.1.2.10 | PFREUD_12350 or PFREUD_15930 | -
5,10-Methylenetetrahydrofolate:glycine hydroxymethyltransferase | (6R)-5,10-methylenetetrahydrofolate + H2O + glycine <=> L-serine + (6S)-5,6,7,8-tetrahydrofolate | intracellular | 2.1.2.1 | PFREUD_18740 or PFREUD_15930 | -
L-Serine:glyoxylate aminotransferase | L-serine + glyoxylate <=> glycine + 3-hydroxypyruvate | intracellular | 2.6.1.45 | PFREUD_18740 | -
hydroxypyruvate aldose-ketose-isomerase | 3-hydroxypyruvate <=> 2-hydroxy-3-oxopropanoate | intracellular | 5.3.1.22 | PFREUD_22980 | -
(S)-malate:NAD+ oxidoreductase | H(+) + NADH(2-) + oxaloacetate <=> NAD(+) + (S)-malate | intracellular | 1.1.1.299, 1.1.1.37, 1.1.1.38 | PFREUD_06860 | -
ATP:(R)-glycerate 3-phosphotransferase | H(+) + 3-phospho-D-glycerate + ADP <=> D-glycerate + ATP | intracellular | 2.7.1.31 | PFREUD_16490 | -
(R)-Methylmalonyl-CoA CoA-carbonylmutase | succinyl-CoA(5-) <=> (R)-methylmalonyl-CoA(5-) | intracellular | 5.4.99.2 | PFREUD_07650 or PFREUD_07660 | -
Methylmalonyl-CoA epimerase | (R)-methylmalonyl-CoA(5-) <=> (S)-methylmalonyl-CoA(5-) | intracellular | 5.1.99.1 | PFREUD_10590 | -
Propanoyl-CoA:carbon-dioxide ligase (ADP-forming) | H(+) + (S)-methylmalonyl-CoA(5-) + ADP + phosphate <=> ATP + bicarbonate + propionyl-CoA(4-) | intracellular | 6.4.1.3 | PFREUD_07170 | -
4-hydroxy-2-oxoglutarate glyoxylate-lyase (pyruvate-forming) | pyruvate + glyoxylate <=> 4-hydroxy-2-oxoglutarate(2-) | intracellular | 4.1.1.3, 4.1.2.14, 4.1.3.16 | PFREUD_04270 | -
hydrogen-peroxide:hydrogen-peroxide oxidoreductase | 2 H2O + dioxygen <=> 2 hydrogen peroxide | intracellular | 1.11.1.21, 1.11.1.6 | PFREUD_23800 | -
(2S)-ethylmalonyl-CoA epimerase | (2S)-ethylmalonyl-CoA <=> (S)-ethylmalonyl-CoA | intracellular | 5.1.99.1 | PFREUD_10590 | -

Subsystem: Glyoxylate and dicarboxylate metabolism